NAD metabolism in Escherichia coli KTE143
Subsystem of AGORA2 Escherichia coli KTE143, a genome-scale metabolic model of Escherichia coli KTE143, version 2.01. It holds 20 reactions and 29 genes.

- L-aspartate + H2O + O2 -> Hydrogen peroxide + Ammonium + Oxaloacetate in the cytosol. L-aspartate oxidase (EC 1.4.3.16), encoded by A1YW_RS09315 or WP_001094468.1.
- L-aspartate + Fumarate -> H+ + Iminoaspartate + Succinate in the cytosol. L-aspartate oxidase (EC 1.4.3.16), no gene assigned.
- Dihydroxyacetone phosphate + Iminoaspartate -> 2 H2O + phosphate + quinolinate(2-) in the cytosol. quinolinate synthase (EC 4.1.99.-), encoded by 1182723.3.955.peg.
- 2 H+ + 5-Phospho-alpha-D-ribose 1-diphosphate + quinolinate(2-) -> CO2 + Nicotinate D-ribonucleotide + Diphosphate in the cytosol. Nicotinate-Nucleotide Diphosphorylase (Carboxylating) (EC 2.4.2.19), encoded by 1182723.3.283.peg.
- ATP + H+ + Nicotinate D-ribonucleotide -> Deamino-NAD+ + Diphosphate in the cytosol. Nicotinate-Nucleotide Adenylyltransferase (EC 2.7.7.1, 2.7.7.18), encoded by 1182723.3.865_4.peg.
- ATP + Deamino-NAD+ + Ammonium -> AMP + H+ + NAD+ + Diphosphate in the cytosol. NAD synthase (nh3) (EC 6.3.1.5, 6.3.5.1), encoded by 1182723.3.2100.peg.
- ATP + Deamino-NAD+ + L-glutamine + H2O -> AMP + L-glutamate + H+ + NAD+ + Diphosphate in the cytosol. NAD Synthase (Glutamine-Hydrolysing) (EC 6.3.5.1), encoded by WP_001571771.1.
- 5,6-Dimethylbenzimidazole + Nicotinate D-ribonucleotide -> N1-(5-Phospho-alpha-D-ribosyl)-5,6-dimethylbenzimidazole + H+ + Nicotinate in the cytosol. Nicotinate-nucleotide dimethylbenzimidazole phosphoribosyltransferase (EC 2.4.2.21), encoded by A1YW_RS12240 or WP_001166163.1.
- H+ + Nicotinate + 5-Phospho-alpha-D-ribose 1-diphosphate -> Nicotinate D-ribonucleotide + Diphosphate in the cytosol. NAPRTase (EC 2.4.2.11), encoded by WP_001330062.1 or A1YW_RS17670.
- H2O + Nicotinate D-ribonucleotide -> Nicotinate D-ribonucleoside + phosphate in the cytosol. Nicotinate D-Ribonucleotide Phosphohydrolase (EC 3.1.3.-, 3.1.3.5), encoded by A1YW_RS20155 or A1YW_RS01955.
- H+ + Nicotinate + alpha-D-Ribose 1-phosphate <-> Nicotinate D-ribonucleoside + phosphate in the cytosol. nucleotide phosphatase (EC 2.4.2.1), encoded by A1YW_RS22640 or (WP_000224879.1 or WP_000283882.1).
- L-aspartate + O2 -> Hydrogen peroxide + H+ + Iminoaspartate in the cytosol. L-aspartate oxidase (EC 1.4.3.16), encoded by 1182723.3.2994.peg.
- ATP + NAD+ -> ADP + H+ + NADP+ in the cytosol. NAD Kinase (EC 2.7.1.23), encoded by A1YW_RS08480.
- dTTP + NAD+ -> dTDP + H+ + NADP+ in the cytosol. NAD kinase (dTTP) (EC 2.7.1.23), encoded by A1YW_RS08480.
- H2O + NADP+ -> NAD+ + phosphate in the cytosol. NADP phosphatase (EC 3.1.3.-, 3.1.3.1, 3.1.3.2), encoded by WP_001298457.1.
- ATP + H+ + NMN -> NAD+ + Diphosphate in the cytosol. nicotinamide-nucleotide adenylyltransferase (EC 2.7.7.1, 2.7.7.18), encoded by A1YW_RS22610 or WP_001538019.1 or A1YW_RS19355.
- ADP + H+ + NMN -> ATP + N-Ribosylnicotinamide in the cytosol. NMN phosphatase (EC 3.1.3.2), encoded by A1YW_RS22610 or A1YW_RS22415.
- phosphate + N-Ribosylnicotinamide <-> H+ + Nicotinamide + alpha-D-Ribose 1-phosphate in the cytosol. Purine-Nucleoside Phosphorylase (EC 2.4.2.-, 2.4.2.1), encoded by A1YW_RS22640 or (WP_000224879.1 or WP_000283882.1).
- H2O + Nicotinamide -> Nicotinate + Ammonium in the cytosol. nicotinamidase (EC 3.5.1.19), encoded by A1YW_RS13355.
- NAD+ + NADPH <-> NADH + NADP+ in the cytosol. NAD(P) transhydrogenase (B-specific) (EC 1.6.1.1), encoded by (WP_001120810.1 or A1YW_RS01840) or A1YW_RS14175 or (A1YW_RS14180 or WP_000014036.1).

Genes: A1YW_RS09315, WP_001094468.1, 1182723.3.2994.peg, A1YW_RS08480, WP_001298457.1, 1182723.3.2100.peg, WP_001571771.1, WP_001330062.1, A1YW_RS17670, A1YW_RS22610, WP_001538019.1, A1YW_RS19355, A1YW_RS22415, A1YW_RS13355, 1182723.3.865_4.peg, A1YW_RS12240, WP_001166163.1, 1182723.3.283.peg, A1YW_RS22640, WP_000224879.1, WP_000283882.1, A1YW_RS20155, A1YW_RS01955, 1182723.3.955.peg, WP_001120810.1, A1YW_RS01840, A1YW_RS14175, A1YW_RS14180, WP_000014036.1